Phenylpropanoid biosynthesis in an organism or community that the file does not name
Subsystem of Creole Potato Metabolic Model v1.3 - Criolla Colombia (oquinterol/GEMs-Phureja-Creole), a genome-scale metabolic model of an organism or community that the file does not name. It holds 32 reactions and 307 genes.
The model file names no subsystems; reactions are grouped by the subsystem or pathway that their identifiers have in BiGG, VMH, KEGG or MetaCyc, so a group may be only a fragment of its pathway.

reaction | equation | compartment | EC | gene rule | PMID
rxn01181_c0: 4-Hydroxycinnamyl aldehyde:NADP+ oxidoreductase (CoA-cinnamoylating) | NADPH + H+ + 4-Coumaroyl-CoA ⇌ NADP + CoA + p-Coumaraldehyde | cytosol | 1.2.1.44 | g100008.t1 or CCR1 or g120401.t1 or g121205.t1 or g137713.t1 or g44838.t1 or CCR2 or g98937.t1 | -
rxn02814_c0: 4-Coumaryl alcohol:NADP+ oxidoreductase | NADPH + H+ + p-Coumaraldehyde ⇌ NADP + p-Coumaryl alcohol | cytosol | 1.1.1.195 | g100323.t1 or g100324.t1 or g100325.t1 or g116864.t1 or g121683.t1 or g121702.t1 or g124652.t1 or g124665.t1 or g157327.t1 or g157936.t1 or g175073.t1 or g175078.t1 or g175131.t1 or g175136.t1 or g175141.t1 or g175145.t1 or g175146.t1 or g175147.t1 or g175175.t1 or g175180.t1 or g175185.t1 or g175186.t1 or g175187.t1 or g175189.t1 or g175190.t1 or g175191.t1 or g175231.t1 or g175232.t1 or g175233.t1 or g175234.t1 or g175235.t1 or g175962.t1 or g175964.t1 or g175965.t1 or g175966.t1 or g175983.t1 or g175985.t1 or g175986.t1 or g175987.t1 or g176025.t1 or g176028.t1 or g176029.t1 or g176030.t1 or g176031.t1 or g189080.t1 or g24037.t1 or g27399.t1 or g27717.t1 or g29172.t1 or g29503.t1 or g31603.t1 or g31604.t1 or g31664.t1 or g31716.t1 or g31717.t1 or g31721.t1 or g31724.t1 or g31725.t1 or g31732.t1 or g31733.t1 or g31742.t1 or g31743.t1 or g31744.t1 or g31746.t1 or g31747.t1 or g31748.t1 or g31751.t1 or g31759.t1 or g31762.t1 or g31768.t1 or g31769.t1 or g31770.t1 or g31772.t1 or g31775.t1 or g31776.t1 or g31777.t1 or g31778.t1 or g32540.t1 or g32541.t1 or g32542.t1 or g32544.t1 or g32570.t1 or g34730.t1 or g42555.t1 or g42564.t1 or g42565.t1 or g46144.t1 or g61549.t1 or g61850.t1 or g68846.t1 or g72215.t1 or g75269.t1 or g86650.t1 or g87192.t1 or g99190.t1 or g99191.t1 or g99192.t1 or g99527.t1 or g99535.t1 or g99770.t1 | -
rxn01427_c0: 3,4-Dihydroxy-trans-cinnamate:CoA ligase (AMP-forming) | ATP + CoA + Caffeate ⇌ PPi + AMP + H+ + Caffeoyl-CoA | cytosol | 6.2.1.12 | 4CL1 or g102753.t1 or g105553.t1 or g133540.t1 or g135552.t1 or g137643.t1 or g152775.t1 or g187327.t1 or OPCL1 or 4CL1 or g33977.t1 or 4CL3 or 4CL1 | -
rxn01429_c0: Caffeoyl-CoA:quinate O-(hydroxycinnamoyl)transferase | Quinate + Caffeoyl-CoA ⇌ CoA + Chlorogenate | cytosol | 2.3.1.133, 2.3.1.99, 3.1.2.- | g101215.t1 or g101556.t1 or g102294.t1 or g102449.t1 or g102452.t1 or g102756.t1 or g103303.t1 or g105136.t1 or g105281.t1 or g105283.t1 or g105284.t1 or g105556.t1 or g106037.t1 or g108924.t1 or g116060.t1 or g116228.t1 or g116251.t1 or g116252.t1 or g116274.t1 or g116289.t1 or g116294.t1 or g117371.t1 or g118687.t1 or g118691.t1 or g118709.t1 or g121748.t1 or g1243.t1 or g124738.t1 or g132966.t1 or g1339.t1 or g135076.t1 or g137338.t1 or g137339.t1 or g155198.t1 or g157323.t1 or g157324.t1 or g157931.t1 or g157932.t1 or g16812.t1 or g172912.t1 or g1733.t1 or g173776.t1 or g1743.t1 or g174426.t1 or g174427.t1 or g174428.t1 or g174429.t1 or g174550.t1 or g174551.t1 or g174552.t1 or g174743.t1 or g175399.t1 or g176193.t1 or g177131.t1 or g186860.t1 or g187115.t1 or g187214.t1 or g187216.t1 or g187222.t1 or g187229.t1 or g187232.t1 or g187236.t1 or g187241.t1 or g187436.t1 or g187448.t1 or g187460.t1 or g187579.t1 or g187726.t1 or g187780.t1 or g188389.t1 or g188390.t1 or g188393.t1 or g188394.t1 or g188397.t1 or g188400.t1 or g188401.t1 or g188403.t1 or g188404.t1 or g188405.t1 or g188916.t1 or g189142.t1 or g201773.t1 or g201797.t1 or g202176.t1 or g202178.t1 or g202186.t1 or g202192.t1 or g202197.t1 or g202414.t1 or g202554.t1 or g202834.t1 or g202955.t1 or g202978.t1 or g203534.t1 or g203536.t1 or g203547.t1 or g203568.t1 or g203574.t1 or g203575.t1 or g203581.t1 or g203584.t1 or g203586.t1 or g203806.t1 or g203963.t1 or g204507.t1 or g204513.t1 or g204521.t1 or g20679.t1 or g23782.t1 or g23783.t1 or g23786.t1 or g23787.t1 or g23789.t1 or g23795.t1 or g23796.t1 or g28408.t1 or g30180.t1 or g31106.t1 or g32875.t1 or g32876.t1 or g32881.t1 or g32886.t1 or g32889.t1 or g32891.t1 or g32892.t1 or g32893.t1 or g32894.t1 or g42493.t1 or g43033.t1 or g43972.t1 or g460.t1 or g47253.t1 or g49051.t1 or g49054.t1 or g49055.t1 or g49065.t1 or g49066.t1 or g49096.t1 or g49097.t1 or g49106.t1 or g49107.t1 or g49108.t1 or g49115.t1 or g49451.t1 or g49455.t1 or g49470.t1 or g58898.t1 or g60798.t1 or g64371.t1 or g65669.t1 or g69915.t1 or g70073.t1 or g70824.t1 or g71370.t1 or g71485.t1 or g71939.t1 or g74552.t1 or g75013.t1 or g77862.t1 or g81584.t1 or g86054.t1 or g86831.t1 or g86890.t1 or g93827.t1 or g94812.t1 | -
rxn03016_c0: trans-5-O-(4-coumaroyl)-D-quinate,NADPH:oxygen oxidoreductase | NADPH + O2 + H+ + p-Coumaroyl quinic acid ⇌ H2O + NADP + Chlorogenate | cytosol | 1.14.13.36 | g174754.t1 or g174755.t1 or g174756.t1 or g174762.t1 or g174763.t1 or g174772.t1 or g174773.t1 or g1962.t1 or g1964.t1 or g22706.t1 or g3043.t1 or g3044.t1 | -
rxn23803_c0: RXN-2621 | CoA + (3R,4R,5R)-5-{[(2E)-3-(3,4-dihydroxyphenyl)prop-2-enoyl]oxy}-3,4-dihydroxycyclohex-1-ene-1-carboxylate ⇌ Caffeoyl-CoA + Shikimate | cytosol | 3.1.2.- | - | -
rxn01743_c0: 4-Coumaroyl-CoA:shikimate O-(hydroxycinnamoyl)transferase | 4-Coumaroyl-CoA + Shikimate ⇌ CoA + 4-Coumaroylshikimate | cytosol | 2.3.1.133 | g101215.t1 or g101556.t1 or g102294.t1 or g102449.t1 or g102452.t1 or g102756.t1 or g103303.t1 or g105136.t1 or g105281.t1 or g105283.t1 or g105284.t1 or g105556.t1 or g106037.t1 or g108924.t1 or g116060.t1 or g116228.t1 or g116251.t1 or g116252.t1 or g116274.t1 or g116289.t1 or g116294.t1 or g117371.t1 or g118687.t1 or g118691.t1 or g118709.t1 or g121748.t1 or g1243.t1 or g124738.t1 or g132966.t1 or g1339.t1 or g135076.t1 or g137338.t1 or g137339.t1 or g155198.t1 or g157323.t1 or g157324.t1 or g157931.t1 or g157932.t1 or g16812.t1 or g172912.t1 or g1733.t1 or g173776.t1 or g1743.t1 or g174426.t1 or g174427.t1 or g174428.t1 or g174429.t1 or g174550.t1 or g174551.t1 or g174552.t1 or g174743.t1 or g175399.t1 or g176193.t1 or g177131.t1 or g186860.t1 or g187115.t1 or g187214.t1 or g187216.t1 or g187222.t1 or g187229.t1 or g187232.t1 or g187236.t1 or g187241.t1 or g187436.t1 or g187448.t1 or g187460.t1 or g187579.t1 or g187726.t1 or g187780.t1 or g188389.t1 or g188390.t1 or g188393.t1 or g188394.t1 or g188397.t1 or g188400.t1 or g188401.t1 or g188403.t1 or g188404.t1 or g188405.t1 or g188916.t1 or g189142.t1 or g201773.t1 or g201797.t1 or g202176.t1 or g202178.t1 or g202186.t1 or g202192.t1 or g202197.t1 or g202414.t1 or g202554.t1 or g202834.t1 or g202955.t1 or g202978.t1 or g203534.t1 or g203536.t1 or g203547.t1 or g203568.t1 or g203574.t1 or g203575.t1 or g203581.t1 or g203584.t1 or g203586.t1 or g203806.t1 or g203963.t1 or g204507.t1 or g204513.t1 or g204521.t1 or g20679.t1 or g23782.t1 or g23783.t1 or g23786.t1 or g23787.t1 or g23789.t1 or g23795.t1 or g23796.t1 or g28408.t1 or g30180.t1 or g31106.t1 or g32875.t1 or g32876.t1 or g32881.t1 or g32886.t1 or g32889.t1 or g32891.t1 or g32892.t1 or g32893.t1 or g32894.t1 or g42493.t1 or g43033.t1 or g43972.t1 or g460.t1 or g47253.t1 or g49051.t1 or g49054.t1 or g49055.t1 or g49065.t1 or g49066.t1 or g49096.t1 or g49097.t1 or g49106.t1 or g49107.t1 or g49108.t1 or g49115.t1 or g49451.t1 or g49455.t1 or g49470.t1 or g58898.t1 or g60798.t1 or g64371.t1 or g65669.t1 or g69915.t1 or g70073.t1 or g70824.t1 or g71370.t1 or g71485.t1 or g71939.t1 or g74552.t1 or g75013.t1 or g77862.t1 or g81584.t1 or g86054.t1 or g86831.t1 or g86890.t1 or g93827.t1 or g94812.t1 | -
rxn23801_c0: RXN-2581 | NADPH + O2 + H+ + 4-Coumaroylshikimate ⇌ H2O + NADP + (3R,4R,5R)-5-{[(2E)-3-(3,4-dihydroxyphenyl)prop-2-enoyl]oxy}-3,4-dihydroxycyclohex-1-ene-1-carboxylate | cytosol | 1.14.13.36 | g174754.t1 or g174755.t1 or g174756.t1 or g174762.t1 or g174763.t1 or g174772.t1 or g174773.t1 or g1962.t1 or g1964.t1 or g22706.t1 or g3043.t1 or g3044.t1 | -
rxn01613_c0: trans-Cinnamate:CoA ligase (AMP-forming) | ATP + CoA + (E)-Cinnamate ⇌ PPi + AMP + H+ + Cinnamoyl-CoA | cytosol | 6.2.1.-, 6.2.1.12 | 4CL1 or g102753.t1 or g105553.t1 or g133540.t1 or g135552.t1 or g137643.t1 or g152775.t1 or g187327.t1 or OPCL1 or 4CL1 or g33977.t1 or 4CL3 or 4CL1 | -
rxn01887_w0: coniferyl alcohol:NADP+ oxidoreductase | NADP + Coniferol ⇌ NADPH + H+ + Ferulaldehyde | compartment w0 | 1.1.1.194, 1.1.1.195 | g100323.t1 or g100324.t1 or g100325.t1 or g116864.t1 or g121683.t1 or g121702.t1 or g124652.t1 or g124665.t1 or g157327.t1 or g157936.t1 or g175073.t1 or g175078.t1 or g175131.t1 or g175136.t1 or g175141.t1 or g175145.t1 or g175146.t1 or g175147.t1 or g175175.t1 or g175180.t1 or g175185.t1 or g175186.t1 or g175187.t1 or g175189.t1 or g175190.t1 or g175191.t1 or g175231.t1 or g175232.t1 or g175233.t1 or g175234.t1 or g175235.t1 or g175962.t1 or g175964.t1 or g175965.t1 or g175966.t1 or g175983.t1 or g175985.t1 or g175986.t1 or g175987.t1 or g176025.t1 or g176028.t1 or g176029.t1 or g176030.t1 or g176031.t1 or g189080.t1 or g24037.t1 or g27399.t1 or g27717.t1 or g29172.t1 or g29503.t1 or g31603.t1 or g31604.t1 or g31664.t1 or g31716.t1 or g31717.t1 or g31721.t1 or g31724.t1 or g31725.t1 or g31732.t1 or g31733.t1 or g31742.t1 or g31743.t1 or g31744.t1 or g31746.t1 or g31747.t1 or g31748.t1 or g31751.t1 or g31759.t1 or g31762.t1 or g31768.t1 or g31769.t1 or g31770.t1 or g31772.t1 or g31775.t1 or g31776.t1 or g31777.t1 or g31778.t1 or g32540.t1 or g32541.t1 or g32542.t1 or g32544.t1 or g32570.t1 or g34730.t1 or g42555.t1 or g42564.t1 or g42565.t1 or g46144.t1 or g61549.t1 or g61850.t1 or g68846.t1 or g72215.t1 or g75269.t1 or g86650.t1 or g87192.t1 or g99190.t1 or g99191.t1 or g99192.t1 or g99527.t1 or g99535.t1 or g99770.t1 | -
rxn02414_c0: S-Adenosyl-L-methionine:3,4-dihydroxy-trans-cinnamate | S-Adenosyl-L-methionine + Caffeate ⇌ S-Adenosyl-homocysteine + H+ + Ferulate | cytosol | 2.1.1.68 | g160139.t1 or g31298.t1 or OMT1 or OMT1 or g98642.t1 or g98659.t1 or g99751.t1 | -
rxn01712_c0: S-Adenosyl-L-methionine:3,4-dihydroxy-trans-cinnamate | S-Adenosyl-L-methionine + 5-Hydroxyferulate ⇌ S-Adenosyl-homocysteine + H+ + Sinapate | cytosol | 2.1.1.68 | g160139.t1 or g31298.t1 or OMT1 or OMT1 or g98642.t1 or g98659.t1 or g99751.t1 | -
rxn04430_c0: S-adenosyl-L-methionine:3,4-dihydroxy-trans-cinnamate | S-Adenosyl-L-methionine + 5-Hydroxyconiferaldehyde ⇌ S-Adenosyl-homocysteine + H+ + Sinapaldehyde | cytosol | 2.1.1.68 | g160139.t1 or g31298.t1 or OMT1 or OMT1 or g98642.t1 or g98659.t1 or g99751.t1 | -
rxn02758_c0: Sinapyl alcohol:NADP+ oxidoreductase | NADPH + H+ + Sinapaldehyde ⇌ NADP + Sinapyl alcohol | cytosol | 1.1.1.195 | g100323.t1 or g100324.t1 or g100325.t1 or g116864.t1 or g121683.t1 or g121702.t1 or g124652.t1 or g124665.t1 or g157327.t1 or g157936.t1 or g175073.t1 or g175078.t1 or g175131.t1 or g175136.t1 or g175141.t1 or g175145.t1 or g175146.t1 or g175147.t1 or g175175.t1 or g175180.t1 or g175185.t1 or g175186.t1 or g175187.t1 or g175189.t1 or g175190.t1 or g175191.t1 or g175231.t1 or g175232.t1 or g175233.t1 or g175234.t1 or g175235.t1 or g175962.t1 or g175964.t1 or g175965.t1 or g175966.t1 or g175983.t1 or g175985.t1 or g175986.t1 or g175987.t1 or g176025.t1 or g176028.t1 or g176029.t1 or g176030.t1 or g176031.t1 or g189080.t1 or g24037.t1 or g27399.t1 or g27717.t1 or g29172.t1 or g29503.t1 or g31603.t1 or g31604.t1 or g31664.t1 or g31716.t1 or g31717.t1 or g31721.t1 or g31724.t1 or g31725.t1 or g31732.t1 or g31733.t1 or g31742.t1 or g31743.t1 or g31744.t1 or g31746.t1 or g31747.t1 or g31748.t1 or g31751.t1 or g31759.t1 or g31762.t1 or g31768.t1 or g31769.t1 or g31770.t1 or g31772.t1 or g31775.t1 or g31776.t1 or g31777.t1 or g31778.t1 or g32540.t1 or g32541.t1 or g32542.t1 or g32544.t1 or g32570.t1 or g34730.t1 or g42555.t1 or g42564.t1 or g42565.t1 or g46144.t1 or g61549.t1 or g61850.t1 or g68846.t1 or g72215.t1 or g75269.t1 or g86650.t1 or g87192.t1 or g99190.t1 or g99191.t1 or g99192.t1 or g99527.t1 or g99535.t1 or g99770.t1 | -
rxn02575_c0: UDPglucose:coniferyl-alcohol 4'-beta-D-glucosyltransferase | UDP-glucose + Sinapyl alcohol ⇌ UDP + Syringin | cytosol | 2.4.1.111 | UGT72E1 or UGT72E1 or UGT72E1 or UGT72E1 | -
rxn05143_c0: sinapoyl aldehyde:NADP oxidoreductase | H2O + NADP + Sinapaldehyde ⇌ NADPH + 2 H+ + Sinapate | cytosol | 1.2.1.68 | g202632.t1 or g202633.t1 or g204046.t1 or g204047.t1 | -
rxn01571_c0: Ferulate:CoA ligase (AMP-forming) | ATP + CoA + Ferulate ⇌ PPi + AMP + H+ + Feruloyl-CoA | cytosol | 6.2.1.12, 6.2.1.34 | 4CL1 or g102753.t1 or g105553.t1 or g133540.t1 or g135552.t1 or g137643.t1 or g152775.t1 or g187327.t1 or OPCL1 or 4CL1 or g33977.t1 or 4CL3 or 4CL1 | -
rxn01570_c0: Coniferyl aldehyde:NADP+ oxidoreductase (CoA-cinnamoylating) | NADP + CoA + Ferulaldehyde ⇌ NADPH + H+ + Feruloyl-CoA | cytosol | 1.2.1.44 | g100008.t1 or CCR1 or g120401.t1 or g121205.t1 or g137713.t1 or g44838.t1 or CCR2 or g98937.t1 | -
rxn02554_c0: rxn02554 | NADPH + O2 + H+ + Ferulate ⇌ H2O + NADP + 5-Hydroxyferulate | cytosol | 1.14.13.- | - | -
rxn03970_c0: Coniferyl aldehyde:NAD oxidoreductase | H2O + NAD + Ferulaldehyde ⇌ NADH + 2 H+ + Ferulate | cytosol | 1.2.1.68 | g202632.t1 or g202633.t1 or g204046.t1 or g204047.t1 | -
rxn03971_c0: Coniferyl aldehyde:NADP oxidoreductase | H2O + NADP + Ferulaldehyde ⇌ NADPH + 2 H+ + Ferulate | cytosol | 1.2.1.68 | g202632.t1 or g202633.t1 or g204046.t1 or g204047.t1 | -
rxn02554_r0: rxn02554 | NADPH + O2 + H+ + Ferulate ⇌ H2O + NADP + 5-Hydroxyferulate | r0 | 1.14.13.- | - | -
rxn02758_w0: Sinapyl alcohol:NADP+ oxidoreductase | NADPH + H+ + Sinapaldehyde ⇌ NADP + Sinapyl alcohol | compartment w0 | 1.1.1.195 | g100323.t1 or g100324.t1 or g100325.t1 or g116864.t1 or g121683.t1 or g121702.t1 or g124652.t1 or g124665.t1 or g157327.t1 or g157936.t1 or g175073.t1 or g175078.t1 or g175131.t1 or g175136.t1 or g175141.t1 or g175145.t1 or g175146.t1 or g175147.t1 or g175175.t1 or g175180.t1 or g175185.t1 or g175186.t1 or g175187.t1 or g175189.t1 or g175190.t1 or g175191.t1 or g175231.t1 or g175232.t1 or g175233.t1 or g175234.t1 or g175235.t1 or g175962.t1 or g175964.t1 or g175965.t1 or g175966.t1 or g175983.t1 or g175985.t1 or g175986.t1 or g175987.t1 or g176025.t1 or g176028.t1 or g176029.t1 or g176030.t1 or g176031.t1 or g189080.t1 or g24037.t1 or g27399.t1 or g27717.t1 or g29172.t1 or g29503.t1 or g31603.t1 or g31604.t1 or g31664.t1 or g31716.t1 or g31717.t1 or g31721.t1 or g31724.t1 or g31725.t1 or g31732.t1 or g31733.t1 or g31742.t1 or g31743.t1 or g31744.t1 or g31746.t1 or g31747.t1 or g31748.t1 or g31751.t1 or g31759.t1 or g31762.t1 or g31768.t1 or g31769.t1 or g31770.t1 or g31772.t1 or g31775.t1 or g31776.t1 or g31777.t1 or g31778.t1 or g32540.t1 or g32541.t1 or g32542.t1 or g32544.t1 or g32570.t1 or g34730.t1 or g42555.t1 or g42564.t1 or g42565.t1 or g46144.t1 or g61549.t1 or g61850.t1 or g68846.t1 or g72215.t1 or g75269.t1 or g86650.t1 or g87192.t1 or g99190.t1 or g99191.t1 or g99192.t1 or g99527.t1 or g99535.t1 or g99770.t1 | -
rxn02814_w0: 4-Coumaryl alcohol:NADP+ oxidoreductase | NADPH + H+ + p-Coumaraldehyde ⇌ NADP + p-Coumaryl alcohol | compartment w0 | 1.1.1.195 | g100323.t1 or g100324.t1 or g100325.t1 or g116864.t1 or g121683.t1 or g121702.t1 or g124652.t1 or g124665.t1 or g157327.t1 or g157936.t1 or g175073.t1 or g175078.t1 or g175131.t1 or g175136.t1 or g175141.t1 or g175145.t1 or g175146.t1 or g175147.t1 or g175175.t1 or g175180.t1 or g175185.t1 or g175186.t1 or g175187.t1 or g175189.t1 or g175190.t1 or g175191.t1 or g175231.t1 or g175232.t1 or g175233.t1 or g175234.t1 or g175235.t1 or g175962.t1 or g175964.t1 or g175965.t1 or g175966.t1 or g175983.t1 or g175985.t1 or g175986.t1 or g175987.t1 or g176025.t1 or g176028.t1 or g176029.t1 or g176030.t1 or g176031.t1 or g189080.t1 or g24037.t1 or g27399.t1 or g27717.t1 or g29172.t1 or g29503.t1 or g31603.t1 or g31604.t1 or g31664.t1 or g31716.t1 or g31717.t1 or g31721.t1 or g31724.t1 or g31725.t1 or g31732.t1 or g31733.t1 or g31742.t1 or g31743.t1 or g31744.t1 or g31746.t1 or g31747.t1 or g31748.t1 or g31751.t1 or g31759.t1 or g31762.t1 or g31768.t1 or g31769.t1 or g31770.t1 or g31772.t1 or g31775.t1 or g31776.t1 or g31777.t1 or g31778.t1 or g32540.t1 or g32541.t1 or g32542.t1 or g32544.t1 or g32570.t1 or g34730.t1 or g42555.t1 or g42564.t1 or g42565.t1 or g46144.t1 or g61549.t1 or g61850.t1 or g68846.t1 or g72215.t1 or g75269.t1 or g86650.t1 or g87192.t1 or g99190.t1 or g99191.t1 or g99192.t1 or g99527.t1 or g99535.t1 or g99770.t1 | -
rxn03016_r0: trans-5-O-(4-coumaroyl)-D-quinate,NADPH:oxygen oxidoreductase | NADPH + O2 + H+ + p-Coumaroyl quinic acid ⇌ H2O + NADP + Chlorogenate | r0 | 1.14.13.36 | g174754.t1 or g174755.t1 or g174756.t1 or g174762.t1 or g174763.t1 or g174772.t1 or g174773.t1 or g1962.t1 or g1964.t1 or g22706.t1 or g3043.t1 or g3044.t1 | -
rxn04426_r0: rxn04426 | NADPH + O2 + H+ + Ferulaldehyde ⇌ H2O + NADP + 5-Hydroxyconiferaldehyde | r0 | 1.14.13.- | - | -
rxn05136_c0: p-coumaroyl-CoA:quinate hydroxycinnamoyltransferase | 4-Coumaroyl-CoA + Quinate ⇌ CoA + p-Coumaroyl quinic acid | cytosol | 2.3.1.133 | g101215.t1 or g101556.t1 or g102294.t1 or g102449.t1 or g102452.t1 or g102756.t1 or g103303.t1 or g105136.t1 or g105281.t1 or g105283.t1 or g105284.t1 or g105556.t1 or g106037.t1 or g108924.t1 or g116060.t1 or g116228.t1 or g116251.t1 or g116252.t1 or g116274.t1 or g116289.t1 or g116294.t1 or g117371.t1 or g118687.t1 or g118691.t1 or g118709.t1 or g121748.t1 or g1243.t1 or g124738.t1 or g132966.t1 or g1339.t1 or g135076.t1 or g137338.t1 or g137339.t1 or g155198.t1 or g157323.t1 or g157324.t1 or g157931.t1 or g157932.t1 or g16812.t1 or g172912.t1 or g1733.t1 or g173776.t1 or g1743.t1 or g174426.t1 or g174427.t1 or g174428.t1 or g174429.t1 or g174550.t1 or g174551.t1 or g174552.t1 or g174743.t1 or g175399.t1 or g176193.t1 or g177131.t1 or g186860.t1 or g187115.t1 or g187214.t1 or g187216.t1 or g187222.t1 or g187229.t1 or g187232.t1 or g187236.t1 or g187241.t1 or g187436.t1 or g187448.t1 or g187460.t1 or g187579.t1 or g187726.t1 or g187780.t1 or g188389.t1 or g188390.t1 or g188393.t1 or g188394.t1 or g188397.t1 or g188400.t1 or g188401.t1 or g188403.t1 or g188404.t1 or g188405.t1 or g188916.t1 or g189142.t1 or g201773.t1 or g201797.t1 or g202176.t1 or g202178.t1 or g202186.t1 or g202192.t1 or g202197.t1 or g202414.t1 or g202554.t1 or g202834.t1 or g202955.t1 or g202978.t1 or g203534.t1 or g203536.t1 or g203547.t1 or g203568.t1 or g203574.t1 or g203575.t1 or g203581.t1 or g203584.t1 or g203586.t1 or g203806.t1 or g203963.t1 or g204507.t1 or g204513.t1 or g204521.t1 or g20679.t1 or g23782.t1 or g23783.t1 or g23786.t1 or g23787.t1 or g23789.t1 or g23795.t1 or g23796.t1 or g28408.t1 or g30180.t1 or g31106.t1 or g32875.t1 or g32876.t1 or g32881.t1 or g32886.t1 or g32889.t1 or g32891.t1 or g32892.t1 or g32893.t1 or g32894.t1 or g42493.t1 or g43033.t1 or g43972.t1 or g460.t1 or g47253.t1 or g49051.t1 or g49054.t1 or g49055.t1 or g49065.t1 or g49066.t1 or g49096.t1 or g49097.t1 or g49106.t1 or g49107.t1 or g49108.t1 or g49115.t1 or g49451.t1 or g49455.t1 or g49470.t1 or g58898.t1 or g60798.t1 or g64371.t1 or g65669.t1 or g69915.t1 or g70073.t1 or g70824.t1 or g71370.t1 or g71485.t1 or g71939.t1 or g74552.t1 or g75013.t1 or g77862.t1 or g81584.t1 or g86054.t1 or g86831.t1 or g86890.t1 or g93827.t1 or g94812.t1 | -
rxn23801_r0: RXN-2581 | NADPH + O2 + H+ + 4-Coumaroylshikimate ⇌ H2O + NADP + (3R,4R,5R)-5-{[(2E)-3-(3,4-dihydroxyphenyl)prop-2-enoyl]oxy}-3,4-dihydroxycyclohex-1-ene-1-carboxylate | r0 | 1.14.13.36 | g174754.t1 or g174755.t1 or g174756.t1 or g174762.t1 or g174763.t1 or g174772.t1 or g174773.t1 or g1962.t1 or g1964.t1 or g22706.t1 or g3043.t1 or g3044.t1 | -
rxn01887_c0: coniferyl alcohol:NADP+ oxidoreductase | NADP + Coniferol ⇌ NADPH + H+ + Ferulaldehyde | cytosol | 1.1.1.194, 1.1.1.195 | g100323.t1 or g100324.t1 or g100325.t1 or g116864.t1 or g121683.t1 or g121702.t1 or g124652.t1 or g124665.t1 or g157327.t1 or g157936.t1 or g175073.t1 or g175078.t1 or g175131.t1 or g175136.t1 or g175141.t1 or g175145.t1 or g175146.t1 or g175147.t1 or g175175.t1 or g175180.t1 or g175185.t1 or g175186.t1 or g175187.t1 or g175189.t1 or g175190.t1 or g175191.t1 or g175231.t1 or g175232.t1 or g175233.t1 or g175234.t1 or g175235.t1 or g175962.t1 or g175964.t1 or g175965.t1 or g175966.t1 or g175983.t1 or g175985.t1 or g175986.t1 or g175987.t1 or g176025.t1 or g176028.t1 or g176029.t1 or g176030.t1 or g176031.t1 or g189080.t1 or g24037.t1 or g27399.t1 or g27717.t1 or g29172.t1 or g29503.t1 or g31603.t1 or g31604.t1 or g31664.t1 or g31716.t1 or g31717.t1 or g31721.t1 or g31724.t1 or g31725.t1 or g31732.t1 or g31733.t1 or g31742.t1 or g31743.t1 or g31744.t1 or g31746.t1 or g31747.t1 or g31748.t1 or g31751.t1 or g31759.t1 or g31762.t1 or g31768.t1 or g31769.t1 or g31770.t1 or g31772.t1 or g31775.t1 or g31776.t1 or g31777.t1 or g31778.t1 or g32540.t1 or g32541.t1 or g32542.t1 or g32544.t1 or g32570.t1 or g34730.t1 or g42555.t1 or g42564.t1 or g42565.t1 or g46144.t1 or g61549.t1 or g61850.t1 or g68846.t1 or g72215.t1 or g75269.t1 or g86650.t1 or g87192.t1 or g99190.t1 or g99191.t1 or g99192.t1 or g99527.t1 or g99535.t1 or g99770.t1 | -
rxn04426_c0: rxn04426 | NADPH + O2 + H+ + Ferulaldehyde ⇌ H2O + NADP + 5-Hydroxyconiferaldehyde | cytosol | 1.14.13.- | - | -
rxn01888_c0: UDPglucose:coniferyl-alcohol 4'-beta-D-glucosyltransferase | UDP-glucose + Coniferol ⇌ UDP + Coniferin | cytosol | 2.4.1.111 | UGT72E1 or UGT72E1 or UGT72E1 or UGT72E1 | -
rxn15348_c0: CONIFERIN-BETA-GLUCOSIDASE-RXN | H2O + Coniferin ⇌ beta-D-Glucose + Coniferol | cytosol | 3.2.1.126 | - | -